One subsystem of KBase model GCF_000007645.1, a genome-scale metabolic model of Staphylococcus epidermidis ATCC 12228: 29 reactions and 15 genes.
The model file names no subsystems; reactions are grouped by the subsystem or pathway that their identifiers have in BiGG, VMH, KEGG or MetaCyc, so a group may be only a fragment of its pathway.

1. biotin-carboxyl-carrier-protein:carbon-dioxide ligase (ADP-forming), EC 6.3.4.14
   ATP + H2CO3 + Holo-[carboxylase] <=> ADP + Phosphate + H+ + Carboxybiotin-carboxyl-carrier protein  (cytosol)
   Genes: SE1144 and SE1207 and SE1208

2. Dodecanoyl-[acyl-carrier protein]:malonyl-CoA C-acyltransferase(decarboxylating, oxoacyl- and enoyl-reducing), EC 1.3.1.9, 2.3.1.86
   NADH + 2 H+ + (2E)-Dodecenoyl-[acp] => NAD + Dodecanoyl-ACP  (cytosol)
   Genes: SE0712

3. dodecanoyl-[acyl-carrier-protein]:malonyl-[acyl-carrier-protein] C-acyltransferase (decarboxylating), EC 2.3.1.179, 2.3.1.180, 2.3.1.41
   Dodecanoyl-ACP + Malonyl-acyl-carrierprotein- => CO2 + 3-oxotetradecanoyl-acp + ACP  (cytosol)
   Genes: SE0677 and SE0678 and SE_p512

4. (3R)-3-Hydroxytetradecanoyl-[acyl-carrier-protein]:NADP+ oxidoreductase, EC 1.1.1.100, 2.3.1.85, 2.3.1.86
   NADP + HMA <=> NADPH + 3-oxotetradecanoyl-acp  (cytosol)
   Genes: SE0324 and SE0906

5. [Acyl-carrier-protein] acetyltransferase
   CoA + H+ + hexadecanoyl-acp <=> Palmitoyl-CoA + ACP  (cytosol)
   Genes: SE0905

6. Malonyl-CoA:[acyl-carrier-protein] S-malonyltransferase, EC 2.3.1.39, 2.3.1.85, 2.3.1.86
   H+ + Malonyl-CoA + ACP <=> CoA + Malonyl-acyl-carrierprotein-  (cytosol)
   Genes: SE0905

7. butyryl-[acyl-carrier protein]:malonyl-[acyl-carrier-protein] C-acyltransferase (decarboxylating), EC 2.3.1.179, 2.3.1.180, 2.3.1.41
   Butyryl-ACP + Malonyl-acyl-carrierprotein- => CO2 + 3-Oxohexanoyl-[acp] + ACP  (cytosol)
   Genes: SE0677 and SE0678 and SE_p512

8. (3R)-3-Hydroxyhexanoyl-[acyl-carrier-protein]:NADP+ oxidoreductase, EC 1.1.1.100, 2.3.1.85, 2.3.1.86
   NADP + D-3-Hydroxyhexanoyl-[acp] <=> NADPH + 3-Oxohexanoyl-[acp]  (cytosol)
   Genes: SE0324 and SE0906

9. acetyl-CoA:[acyl-carrier-protein] S-acetyltransferase, EC 2.3.1.179, 2.3.1.180, 2.3.1.38
   Acetyl-CoA + ACP <=> CoA + Acetyl-ACP  (cytosol)
   Genes: SE0677 and SE0678 and SE_p512

10. Acyl-[acyl-carrier-protein]:malonyl-[acyl-carrier-protein] C-acyltransferase (decarboxylating), EC 2.3.1.179, 2.3.1.180, 2.3.1.41
   Malonyl-acyl-carrierprotein- + Acetyl-ACP => CO2 + Acetoacetyl-ACP + ACP  (cytosol)
   Genes: SE0677 and SE0678 and SE_p512

11. (3R)-3-Hydroxybutanoyl-[acyl-carrier protein]:NADP+ oxidoreductase, EC 1.1.1.100, 2.3.1.85, 2.3.1.86
   NADP + (R)-3-Hydroxybutanoyl-[acyl-carrier protein] <=> NADPH + Acetoacetyl-ACP  (cytosol)
   Genes: SE0324 and SE0906

12. hexanoyl-[acyl-carrier protein]:malonyl-[acyl-carrier-protein] C-acyltransferase (decarboxylating), EC 2.3.1.179, 2.3.1.180, 2.3.1.41
   H+ + Hexanoyl-ACP + Malonyl-acyl-carrierprotein- => CO2 + 3-oxooctanoyl-acp + ACP  (cytosol)
   Genes: SE0677 and SE0678 and SE_p512

13. (3R)-3-Hydroxyoctanoyl-[acyl-carrier-protein]:NADP+ oxidoreductase, EC 1.1.1.100, 2.3.1.85, 2.3.1.86
   NADP + (R)-3-Hydroxyoctanoyl-[acyl-carrier protein] <=> NADPH + H+ + 3-oxooctanoyl-acp  (cytosol)
   Genes: SE0324 and SE0906

14. Decanoyl-[acyl-carrier protein]:malonyl-[acyl-carrier-protein] C-acyltransferase (decarboxylating), EC 2.3.1.179, 2.3.1.180, 2.3.1.41
   Decanoyl-ACP + Malonyl-acyl-carrierprotein- => CO2 + 3-oxododecanoyl-acp + ACP  (cytosol)
   Genes: SE0677 and SE0678 and SE_p512

15. (3R)-3-Hydroxydodecanoyl-[acyl-carrier-protein]:NADP+ oxidoreductase, EC 1.1.1.100, 2.3.1.85, 2.3.1.86
   NADP + D-3-Hydroxydodecanoyl-[acp] <=> NADPH + 3-oxododecanoyl-acp  (cytosol)
   Genes: SE0324 and SE0906

16. Tetradecanoyl-[acyl-carrier protein]:malonyl-[acyl-carrier-protein] C-acyltransferase (decarboxylating), EC 2.3.1.179, 2.3.1.180, 2.3.1.41
   Myristoyl-ACP + Malonyl-acyl-carrierprotein- => CO2 + 3-oxohexadecanoyl-acp + ACP  (cytosol)
   Genes: SE0677 and SE0678 and SE_p512

17. (3R)-3-Hydroxypalmitoyl-[acyl-carrier-protein]:NADP+ oxidoreductase, EC 1.1.1.100, 2.3.1.85, 2.3.1.86
   NADP + R-3-hydroxypalmitoyl-acyl-carrierprotein- <=> NADPH + 3-oxohexadecanoyl-acp  (cytosol)
   Genes: SE0324 and SE0906

18. Octanoyl-[acyl-carrier protein]:malonyl-[acyl-carrier-protein] C-acyltransferase (decarboxylating), EC 2.3.1.179, 2.3.1.180, 2.3.1.41
   Octanoyl-ACP + Malonyl-acyl-carrierprotein- => CO2 + 3-oxodecanoyl-acp + ACP  (cytosol)
   Genes: SE0677 and SE0678 and SE_p512

19. (3R)-3-Hydroxydecanoyl-[acyl-carrier-protein]:NADP+ oxidoreductase, EC 1.1.1.100, 2.3.1.85, 2.3.1.86
   NADP + (R)-3-Hydroxydecanoyl-[acyl-carrier protein] <=> NADPH + H+ + 3-oxodecanoyl-acp  (cytosol)
   Genes: SE0324 and SE0906

20. Decanoyl-[acyl-carrier protein]:malonyl-CoA C-acyltransferase(decarboxylating, oxoacyl- and enoyl-reducing), EC 1.3.1.9, 2.3.1.86
   NADH + 2 H+ + (2E)-Decenoyl-[acp] => NAD + Decanoyl-ACP  (cytosol)
   Genes: SE0712

21. Butyryl-[acyl-carrier protein]:malonyl-CoA C-acyltransferase(decarboxylating, oxoacyl- and enoyl-reducing), EC 1.3.1.9, 2.3.1.86
   NADH + 2 H+ + But-2-enoyl-[acyl-carrier protein] => NAD + Butyryl-ACP  (cytosol)
   Genes: SE0712

22. rxn07579, EC 1.3.1.-, 1.3.1.9
   NADH + H+ + (2E)-Octadecenoyl-[acp] <=> NAD + Stearoyl-[acyl-carrier protein]  (cytosol)
   Genes: SE0712

23. fatty-acid--CoA ligase (hexadecenoate), peroxisomal
   ATP + CoA + hexadecenoate => PPi + AMP + Hexadecenoyl-CoA  (cytosol)
   Genes: SE0243 and SE0344 and SE0345

24. Octanoyl-[acyl-carrier protein]:malonyl-CoA C-acyltransferase(decarboxylating, oxoacyl- and enoyl-reducing), EC 1.3.1.9, 2.3.1.86
   NADH + H+ + (2E)-Octenoyl-[acp] => NAD + Octanoyl-ACP  (cytosol)
   Genes: SE0712

25. Palmitate:CoA ligase (AMP-forming), EC 6.2.1.3
   ATP + CoA + Palmitate => PPi + AMP + H+ + Palmitoyl-CoA  (cytosol)
   Genes: SE0243 and SE0344 and SE0345

26. Acetyl-CoA:carbon-dioxide ligase (ADP-forming), EC 6.4.1.2
   ATP + Acetyl-CoA + H2CO3 <=> ADP + Phosphate + H+ + Malonyl-CoA  (cytosol)
   Genes: SE1288 or SE1289

27. Hexadecanoyl-[acyl-carrier protein]:malonyl-CoA C-acyltransferase(decarboxylating, oxoacyl- and enoyl-reducing), EC 1.3.1.9, 2.3.1.86
   NADH + H+ + (2E)-Hexadecenoyl-[acp] => NAD + hexadecanoyl-acp  (cytosol)
   Genes: SE0712

28. Tetradecanoyl-[acyl-carrier protein]:malonyl-CoA C-acyltransferase(decarboxylating, oxoacyl- and enoyl-reducing), EC 1.3.1.9, 2.3.1.86
   NADH + 2 H+ + (2E)-Tetradecenoyl-[acp] => NAD + Myristoyl-ACP  (cytosol)
   Genes: SE0712

29. Hexanoyl-[acyl-carrier protein]:malonyl-CoA C-acyltransferase(decarboxylating, oxoacyl- and enoyl-reducing), EC 1.3.1.9, 2.3.1.86
   NADH + H+ + (2E)-Hexenoyl-[acp] => NAD + Hexanoyl-ACP  (cytosol)
   Genes: SE0712

Genes: SE0677, SE0678, SE_p512, SE1144, SE1207, SE1208, SE0712, SE0905, SE0324, SE0906, SE0243, SE0344, SE0345, SE1288, SE1289

Subsystem: Fatty acid biosynthesis